Nonribosomal peptide structures - Gardnerella vaginalis 409-05
KEGG pathway gva01054
Organism: Gardnerella vaginalis 409-05 (Prokaryotes > Bacteria > Actinomycetota > Gardnerella)
The steps and any description are KEGG's general ones. This genome's genes are matched to them by orthology.
Only part of this genome's gene assignments is listed here.
Class: Metabolism > Metabolism of terpenoids and polyketides

Genes:
- HMPREF0424_0465: aspartate racemase [K01779; EC 5.1.1.13]
